Diacylglycerol O-acyltransferase (Diacylglycerol O-acyltransferase 1, Dgat1, UniProt Q9ERM3) (part 5 of 33)

Organism: Rattus norvegicus

Reactions catalysed
DG(15:0/18:1(9Z)/0:0) + Eicosapentaenoyl-CoA => TG(15:0/18:1(9Z)/20:5(5Z,8Z,11Z,14Z,17Z)) + Coenzyme A
DG(15:0/18:1(9Z)/0:0) + Docosanoyl-CoA => TG(15:0/18:1(9Z)/22:0) + Coenzyme A
DG(15:0/18:1(9Z)/0:0) + Erucoyl-CoA => TG(15:0/18:1(9Z)/22:1(13Z)) + Coenzyme A
DG(15:0/18:1(9Z)/0:0) + Docosadienoyl-CoA => TG(15:0/18:1(9Z)/22:2(13Z,16Z)) + Coenzyme A
DG(15:0/18:1(9Z)/0:0) + Adrenoyl-CoA => TG(15:0/18:1(9Z)/22:4(7Z,10Z,13Z,16Z)) + Coenzyme A
DG(15:0/18:1(9Z)/0:0) + Osbondoyl-CoA => TG(15:0/18:1(9Z)/22:5(4Z,7Z,10Z,13Z,16Z)) + Coenzyme A
DG(15:0/18:1(9Z)/0:0) + Clupanodonoyl-CoA => TG(15:0/18:1(9Z)/22:5(7Z,10Z,13Z,16Z,19Z)) + Coenzyme A
DG(15:0/18:1(9Z)/0:0) + Docosahexaenoyl-CoA => TG(15:0/18:1(9Z)/22:6(4Z,7Z,10Z,13Z,16Z,19Z)) + Coenzyme A
DG(15:0/18:1(9Z)/0:0) + Tetracosanoyl-CoA   => TG(15:0/18:1(9Z)/24:0) + Coenzyme A
DG(15:0/18:1(9Z)/0:0) + Nervonoyl-CoA => TG(15:0/18:1(9Z)/24:1(15Z)) + Coenzyme A
DG(15:0/18:2(9Z,12Z)/0:0) + Linoleoyl-CoA => TG(15:0/18:2(9Z,12Z)/18:2(9Z,12Z))[iso3] + Coenzyme A
DG(15:0/18:2(9Z,12Z)/0:0) + γ-Linolenoyl-CoA => TG(15:0/18:2(9Z,12Z)/18:3(6Z,9Z,12Z)) + Coenzyme A
DG(15:0/18:2(9Z,12Z)/0:0) + α-Linolenoyl-CoA => TG(15:0/18:2(9Z,12Z)/18:3(9Z,12Z,15Z)) + Coenzyme A
DG(15:0/18:2(9Z,12Z)/0:0) + Stearidonoyl-CoA => TG(15:0/18:2(9Z,12Z)/18:4(6Z,9Z,12Z,15Z)) + Coenzyme A
DG(15:0/18:2(9Z,12Z)/0:0) + Eicosanoyl-CoA => TG(15:0/18:2(9Z,12Z)/20:0) + Coenzyme A
DG(15:0/18:2(9Z,12Z)/0:0) + Gondoyl-CoA => TG(15:0/18:2(9Z,12Z)/20:1(11Z)) + Coenzyme A
DG(15:0/18:2(9Z,12Z)/0:0) + Eicosadienoyl-CoA => TG(15:0/18:2(9Z,12Z)/20:2(11Z,14Z)) + Coenzyme A
DG(15:0/18:2(9Z,12Z)/0:0) + Meadoyl-CoA => TG(15:0/18:2(9Z,12Z)/20:3(5Z,8Z,11Z)) + Coenzyme A
DG(15:0/18:2(9Z,12Z)/0:0) + Dihomo-γ-Linolenoyl-CoA => TG(15:0/18:2(9Z,12Z)/20:3(8Z,11Z,14Z)) + Coenzyme A
DG(15:0/18:2(9Z,12Z)/0:0) + Arachidonyl-CoA => TG(15:0/18:2(9Z,12Z)/20:4(5Z,8Z,11Z,14Z)) + Coenzyme A
DG(15:0/18:2(9Z,12Z)/0:0) + Eicosatetraenoyl-CoA => TG(15:0/18:2(9Z,12Z)/20:4(8Z,11Z,14Z,17Z)) + Coenzyme A
DG(15:0/18:2(9Z,12Z)/0:0) + Eicosapentaenoyl-CoA => TG(15:0/18:2(9Z,12Z)/20:5(5Z,8Z,11Z,14Z,17Z)) + Coenzyme A
DG(15:0/18:2(9Z,12Z)/0:0) + Docosanoyl-CoA => TG(15:0/18:2(9Z,12Z)/22:0) + Coenzyme A
DG(15:0/18:2(9Z,12Z)/0:0) + Erucoyl-CoA => TG(15:0/18:2(9Z,12Z)/22:1(13Z)) + Coenzyme A
DG(15:0/18:2(9Z,12Z)/0:0) + Docosadienoyl-CoA => TG(15:0/18:2(9Z,12Z)/22:2(13Z,16Z)) + Coenzyme A
DG(15:0/18:2(9Z,12Z)/0:0) + Adrenoyl-CoA => TG(15:0/18:2(9Z,12Z)/22:4(7Z,10Z,13Z,16Z)) + Coenzyme A
DG(15:0/18:2(9Z,12Z)/0:0) + Osbondoyl-CoA => TG(15:0/18:2(9Z,12Z)/22:5(4Z,7Z,10Z,13Z,16Z)) + Coenzyme A
DG(15:0/18:2(9Z,12Z)/0:0) + Clupanodonoyl-CoA => TG(15:0/18:2(9Z,12Z)/22:5(7Z,10Z,13Z,16Z,19Z)) + Coenzyme A
DG(15:0/18:2(9Z,12Z)/0:0) + Docosahexaenoyl-CoA => TG(15:0/18:2(9Z,12Z)/22:6(4Z,7Z,10Z,13Z,16Z,19Z)) + Coenzyme A
DG(15:0/18:2(9Z,12Z)/0:0) + Tetracosanoyl-CoA   => TG(15:0/18:2(9Z,12Z)/24:0) + Coenzyme A
DG(15:0/18:2(9Z,12Z)/0:0) + Nervonoyl-CoA => TG(15:0/18:2(9Z,12Z)/24:1(15Z)) + Coenzyme A
DG(15:0/18:3(6Z,9Z,12Z)/0:0) + γ-Linolenoyl-CoA => TG(15:0/18:3(6Z,9Z,12Z)/18:3(6Z,9Z,12Z)) + Coenzyme A
DG(15:0/18:3(6Z,9Z,12Z)/0:0) + α-Linolenoyl-CoA => TG(15:0/18:3(6Z,9Z,12Z)/18:3(9Z,12Z,15Z)) + Coenzyme A
DG(15:0/18:3(6Z,9Z,12Z)/0:0) + Stearidonoyl-CoA => TG(15:0/18:3(6Z,9Z,12Z)/18:4(6Z,9Z,12Z,15Z)) + Coenzyme A
DG(15:0/18:3(6Z,9Z,12Z)/0:0) + Eicosanoyl-CoA => TG(15:0/18:3(6Z,9Z,12Z)/20:0) + Coenzyme A
DG(15:0/18:3(6Z,9Z,12Z)/0:0) + Gondoyl-CoA => TG(15:0/18:3(6Z,9Z,12Z)/20:1(11Z)) + Coenzyme A
DG(15:0/18:3(6Z,9Z,12Z)/0:0) + Eicosadienoyl-CoA => TG(15:0/18:3(6Z,9Z,12Z)/20:2(11Z,14Z)) + Coenzyme A
DG(15:0/18:3(6Z,9Z,12Z)/0:0) + Meadoyl-CoA => TG(15:0/18:3(6Z,9Z,12Z)/20:3(5Z,8Z,11Z)) + Coenzyme A
DG(15:0/18:3(6Z,9Z,12Z)/0:0) + Dihomo-γ-Linolenoyl-CoA => TG(15:0/18:3(6Z,9Z,12Z)/20:3(8Z,11Z,14Z)) + Coenzyme A
DG(15:0/18:3(6Z,9Z,12Z)/0:0) + Arachidonyl-CoA => TG(15:0/18:3(6Z,9Z,12Z)/20:4(5Z,8Z,11Z,14Z)) + Coenzyme A
DG(15:0/18:3(6Z,9Z,12Z)/0:0) + Eicosatetraenoyl-CoA => TG(15:0/18:3(6Z,9Z,12Z)/20:4(8Z,11Z,14Z,17Z)) + Coenzyme A
DG(15:0/18:3(6Z,9Z,12Z)/0:0) + Eicosapentaenoyl-CoA => TG(15:0/18:3(6Z,9Z,12Z)/20:5(5Z,8Z,11Z,14Z,17Z)) + Coenzyme A
DG(15:0/18:3(6Z,9Z,12Z)/0:0) + Docosanoyl-CoA => TG(15:0/18:3(6Z,9Z,12Z)/22:0) + Coenzyme A
DG(15:0/18:3(6Z,9Z,12Z)/0:0) + Erucoyl-CoA => TG(15:0/18:3(6Z,9Z,12Z)/22:1(13Z)) + Coenzyme A
DG(15:0/18:3(6Z,9Z,12Z)/0:0) + Docosadienoyl-CoA => TG(15:0/18:3(6Z,9Z,12Z)/22:2(13Z,16Z)) + Coenzyme A
DG(15:0/18:3(6Z,9Z,12Z)/0:0) + Adrenoyl-CoA => TG(15:0/18:3(6Z,9Z,12Z)/22:4(7Z,10Z,13Z,16Z)) + Coenzyme A
DG(15:0/18:3(6Z,9Z,12Z)/0:0) + Osbondoyl-CoA => TG(15:0/18:3(6Z,9Z,12Z)/22:5(4Z,7Z,10Z,13Z,16Z)) + Coenzyme A
DG(15:0/18:3(6Z,9Z,12Z)/0:0) + Clupanodonoyl-CoA => TG(15:0/18:3(6Z,9Z,12Z)/22:5(7Z,10Z,13Z,16Z,19Z)) + Coenzyme A
DG(15:0/18:3(6Z,9Z,12Z)/0:0) + Docosahexaenoyl-CoA => TG(15:0/18:3(6Z,9Z,12Z)/22:6(4Z,7Z,10Z,13Z,16Z,19Z)) + Coenzyme A
DG(15:0/18:3(6Z,9Z,12Z)/0:0) + Tetracosanoyl-CoA   => TG(15:0/18:3(6Z,9Z,12Z)/24:0) + Coenzyme A
DG(15:0/18:3(6Z,9Z,12Z)/0:0) + Nervonoyl-CoA => TG(15:0/18:3(6Z,9Z,12Z)/24:1(15Z)) + Coenzyme A
DG(15:0/18:3(9Z,12Z,15Z)/0:0) + α-Linolenoyl-CoA => TG(15:0/18:3(9Z,12Z,15Z)/18:3(9Z,12Z,15Z)) + Coenzyme A
DG(15:0/18:3(9Z,12Z,15Z)/0:0) + Stearidonoyl-CoA => TG(15:0/18:3(9Z,12Z,15Z)/18:4(6Z,9Z,12Z,15Z)) + Coenzyme A
DG(15:0/18:3(9Z,12Z,15Z)/0:0) + Eicosanoyl-CoA => TG(15:0/18:3(9Z,12Z,15Z)/20:0) + Coenzyme A
DG(15:0/18:3(9Z,12Z,15Z)/0:0) + Gondoyl-CoA => TG(15:0/18:3(9Z,12Z,15Z)/20:1(11Z)) + Coenzyme A
DG(15:0/18:3(9Z,12Z,15Z)/0:0) + Eicosadienoyl-CoA => TG(15:0/18:3(9Z,12Z,15Z)/20:2(11Z,14Z)) + Coenzyme A
DG(15:0/18:3(9Z,12Z,15Z)/0:0) + Meadoyl-CoA => TG(15:0/18:3(9Z,12Z,15Z)/20:3(5Z,8Z,11Z)) + Coenzyme A
DG(15:0/18:3(9Z,12Z,15Z)/0:0) + Dihomo-γ-Linolenoyl-CoA => TG(15:0/18:3(9Z,12Z,15Z)/20:3(8Z,11Z,14Z)) + Coenzyme A
DG(15:0/18:3(9Z,12Z,15Z)/0:0) + Arachidonyl-CoA => TG(15:0/18:3(9Z,12Z,15Z)/20:4(5Z,8Z,11Z,14Z)) + Coenzyme A
DG(15:0/18:3(9Z,12Z,15Z)/0:0) + Eicosatetraenoyl-CoA => TG(15:0/18:3(9Z,12Z,15Z)/20:4(8Z,11Z,14Z,17Z)) + Coenzyme A
DG(15:0/18:3(9Z,12Z,15Z)/0:0) + Eicosapentaenoyl-CoA => TG(15:0/18:3(9Z,12Z,15Z)/20:5(5Z,8Z,11Z,14Z,17Z)) + Coenzyme A
DG(15:0/18:3(9Z,12Z,15Z)/0:0) + Docosanoyl-CoA => TG(15:0/18:3(9Z,12Z,15Z)/22:0) + Coenzyme A
DG(15:0/18:3(9Z,12Z,15Z)/0:0) + Erucoyl-CoA => TG(15:0/18:3(9Z,12Z,15Z)/22:1(13Z)) + Coenzyme A
DG(15:0/18:3(9Z,12Z,15Z)/0:0) + Docosadienoyl-CoA => TG(15:0/18:3(9Z,12Z,15Z)/22:2(13Z,16Z)) + Coenzyme A
DG(15:0/18:3(9Z,12Z,15Z)/0:0) + Adrenoyl-CoA => TG(15:0/18:3(9Z,12Z,15Z)/22:4(7Z,10Z,13Z,16Z)) + Coenzyme A
DG(15:0/18:3(9Z,12Z,15Z)/0:0) + Osbondoyl-CoA => TG(15:0/18:3(9Z,12Z,15Z)/22:5(4Z,7Z,10Z,13Z,16Z)) + Coenzyme A
DG(15:0/18:3(9Z,12Z,15Z)/0:0) + Clupanodonoyl-CoA => TG(15:0/18:3(9Z,12Z,15Z)/22:5(7Z,10Z,13Z,16Z,19Z)) + Coenzyme A
DG(15:0/18:3(9Z,12Z,15Z)/0:0) + Docosahexaenoyl-CoA => TG(15:0/18:3(9Z,12Z,15Z)/22:6(4Z,7Z,10Z,13Z,16Z,19Z)) + Coenzyme A
DG(15:0/18:3(9Z,12Z,15Z)/0:0) + Tetracosanoyl-CoA   => TG(15:0/18:3(9Z,12Z,15Z)/24:0) + Coenzyme A
DG(15:0/18:3(9Z,12Z,15Z)/0:0) + Nervonoyl-CoA => TG(15:0/18:3(9Z,12Z,15Z)/24:1(15Z)) + Coenzyme A
DG(15:0/18:4(6Z,9Z,12Z,15Z)/0:0) + Stearidonoyl-CoA => TG(15:0/18:4(6Z,9Z,12Z,15Z)/18:4(6Z,9Z,12Z,15Z)) + Coenzyme A
DG(15:0/18:4(6Z,9Z,12Z,15Z)/0:0) + Eicosanoyl-CoA => TG(15:0/18:4(6Z,9Z,12Z,15Z)/20:0) + Coenzyme A
DG(15:0/18:4(6Z,9Z,12Z,15Z)/0:0) + Gondoyl-CoA => TG(15:0/18:4(6Z,9Z,12Z,15Z)/20:1(11Z)) + Coenzyme A
DG(15:0/18:4(6Z,9Z,12Z,15Z)/0:0) + Eicosadienoyl-CoA => TG(15:0/18:4(6Z,9Z,12Z,15Z)/20:2(11Z,14Z)) + Coenzyme A
DG(15:0/18:4(6Z,9Z,12Z,15Z)/0:0) + Meadoyl-CoA => TG(15:0/18:4(6Z,9Z,12Z,15Z)/20:3(5Z,8Z,11Z)) + Coenzyme A
DG(15:0/18:4(6Z,9Z,12Z,15Z)/0:0) + Dihomo-γ-Linolenoyl-CoA => TG(15:0/18:4(6Z,9Z,12Z,15Z)/20:3(8Z,11Z,14Z)) + Coenzyme A
DG(15:0/18:4(6Z,9Z,12Z,15Z)/0:0) + Arachidonyl-CoA => TG(15:0/18:4(6Z,9Z,12Z,15Z)/20:4(5Z,8Z,11Z,14Z)) + Coenzyme A
DG(15:0/18:4(6Z,9Z,12Z,15Z)/0:0) + Eicosatetraenoyl-CoA => TG(15:0/18:4(6Z,9Z,12Z,15Z)/20:4(8Z,11Z,14Z,17Z)) + Coenzyme A
DG(15:0/18:4(6Z,9Z,12Z,15Z)/0:0) + Eicosapentaenoyl-CoA => TG(15:0/18:4(6Z,9Z,12Z,15Z)/20:5(5Z,8Z,11Z,14Z,17Z)) + Coenzyme A
DG(15:0/18:4(6Z,9Z,12Z,15Z)/0:0) + Docosanoyl-CoA => TG(15:0/18:4(6Z,9Z,12Z,15Z)/22:0) + Coenzyme A
DG(15:0/18:4(6Z,9Z,12Z,15Z)/0:0) + Erucoyl-CoA => TG(15:0/18:4(6Z,9Z,12Z,15Z)/22:1(13Z)) + Coenzyme A
DG(15:0/18:4(6Z,9Z,12Z,15Z)/0:0) + Docosadienoyl-CoA => TG(15:0/18:4(6Z,9Z,12Z,15Z)/22:2(13Z,16Z)) + Coenzyme A
DG(15:0/18:4(6Z,9Z,12Z,15Z)/0:0) + Adrenoyl-CoA => TG(15:0/18:4(6Z,9Z,12Z,15Z)/22:4(7Z,10Z,13Z,16Z)) + Coenzyme A
DG(15:0/18:4(6Z,9Z,12Z,15Z)/0:0) + Osbondoyl-CoA => TG(15:0/18:4(6Z,9Z,12Z,15Z)/22:5(4Z,7Z,10Z,13Z,16Z)) + Coenzyme A
DG(15:0/18:4(6Z,9Z,12Z,15Z)/0:0) + Clupanodonoyl-CoA => TG(15:0/18:4(6Z,9Z,12Z,15Z)/22:5(7Z,10Z,13Z,16Z,19Z)) + Coenzyme A
DG(15:0/18:4(6Z,9Z,12Z,15Z)/0:0) + Docosahexaenoyl-CoA => TG(15:0/18:4(6Z,9Z,12Z,15Z)/22:6(4Z,7Z,10Z,13Z,16Z,19Z)) + Coenzyme A
DG(15:0/18:4(6Z,9Z,12Z,15Z)/0:0) + Tetracosanoyl-CoA   => TG(15:0/18:4(6Z,9Z,12Z,15Z)/24:0) + Coenzyme A
DG(15:0/18:4(6Z,9Z,12Z,15Z)/0:0) + Nervonoyl-CoA => TG(15:0/18:4(6Z,9Z,12Z,15Z)/24:1(15Z)) + Coenzyme A
DG(15:0/20:0/0:0) + Eicosanoyl-CoA => TG(15:0/20:0/20:0) + Coenzyme A
DG(15:0/20:0/0:0) + Gondoyl-CoA => TG(15:0/20:0/20:1(11Z)) + Coenzyme A
DG(15:0/20:0/0:0) + Eicosadienoyl-CoA => TG(15:0/20:0/20:2(11Z,14Z)) + Coenzyme A
DG(15:0/20:0/0:0) + Meadoyl-CoA => TG(15:0/20:0/20:3(5Z,8Z,11Z)) + Coenzyme A
DG(15:0/20:0/0:0) + Dihomo-γ-Linolenoyl-CoA => TG(15:0/20:0/20:3(8Z,11Z,14Z)) + Coenzyme A
DG(15:0/20:0/0:0) + Arachidonyl-CoA => TG(15:0/20:0/20:4(5Z,8Z,11Z,14Z)) + Coenzyme A
DG(15:0/20:0/0:0) + Eicosatetraenoyl-CoA => TG(15:0/20:0/20:4(8Z,11Z,14Z,17Z)) + Coenzyme A
DG(15:0/20:0/0:0) + Eicosapentaenoyl-CoA => TG(15:0/20:0/20:5(5Z,8Z,11Z,14Z,17Z)) + Coenzyme A
DG(15:0/20:0/0:0) + Docosanoyl-CoA => TG(15:0/20:0/22:0) + Coenzyme A
DG(15:0/20:0/0:0) + Erucoyl-CoA => TG(15:0/20:0/22:1(13Z)) + Coenzyme A
DG(15:0/20:0/0:0) + Docosadienoyl-CoA => TG(15:0/20:0/22:2(13Z,16Z)) + Coenzyme A
DG(15:0/20:0/0:0) + Adrenoyl-CoA => TG(15:0/20:0/22:4(7Z,10Z,13Z,16Z)) + Coenzyme A
DG(15:0/20:0/0:0) + Osbondoyl-CoA => TG(15:0/20:0/22:5(4Z,7Z,10Z,13Z,16Z)) + Coenzyme A
DG(15:0/20:0/0:0) + Clupanodonoyl-CoA => TG(15:0/20:0/22:5(7Z,10Z,13Z,16Z,19Z)) + Coenzyme A
DG(15:0/20:0/0:0) + Docosahexaenoyl-CoA => TG(15:0/20:0/22:6(4Z,7Z,10Z,13Z,16Z,19Z)) + Coenzyme A
DG(15:0/20:0/0:0) + Tetracosanoyl-CoA   => TG(15:0/20:0/24:0) + Coenzyme A
DG(15:0/20:0/0:0) + Nervonoyl-CoA => TG(15:0/20:0/24:1(15Z)) + Coenzyme A
DG(15:0/20:1(11Z)/0:0) + Gondoyl-CoA => TG(15:0/20:1(11Z)/20:1(11Z)) + Coenzyme A
DG(15:0/20:1(11Z)/0:0) + Eicosadienoyl-CoA => TG(15:0/20:1(11Z)/20:2(11Z,14Z)) + Coenzyme A
DG(15:0/20:1(11Z)/0:0) + Meadoyl-CoA => TG(15:0/20:1(11Z)/20:3(5Z,8Z,11Z)) + Coenzyme A
DG(15:0/20:1(11Z)/0:0) + Dihomo-γ-Linolenoyl-CoA => TG(15:0/20:1(11Z)/20:3(8Z,11Z,14Z)) + Coenzyme A
DG(15:0/20:1(11Z)/0:0) + Arachidonyl-CoA => TG(15:0/20:1(11Z)/20:4(5Z,8Z,11Z,14Z)) + Coenzyme A
DG(15:0/20:1(11Z)/0:0) + Eicosatetraenoyl-CoA => TG(15:0/20:1(11Z)/20:4(8Z,11Z,14Z,17Z)) + Coenzyme A
DG(15:0/20:1(11Z)/0:0) + Eicosapentaenoyl-CoA => TG(15:0/20:1(11Z)/20:5(5Z,8Z,11Z,14Z,17Z)) + Coenzyme A
DG(15:0/20:1(11Z)/0:0) + Docosanoyl-CoA => TG(15:0/20:1(11Z)/22:0) + Coenzyme A
DG(15:0/20:1(11Z)/0:0) + Erucoyl-CoA => TG(15:0/20:1(11Z)/22:1(13Z)) + Coenzyme A
DG(15:0/20:1(11Z)/0:0) + Docosadienoyl-CoA => TG(15:0/20:1(11Z)/22:2(13Z,16Z)) + Coenzyme A
DG(15:0/20:1(11Z)/0:0) + Adrenoyl-CoA => TG(15:0/20:1(11Z)/22:4(7Z,10Z,13Z,16Z)) + Coenzyme A
DG(15:0/20:1(11Z)/0:0) + Osbondoyl-CoA => TG(15:0/20:1(11Z)/22:5(4Z,7Z,10Z,13Z,16Z)) + Coenzyme A
DG(15:0/20:1(11Z)/0:0) + Clupanodonoyl-CoA => TG(15:0/20:1(11Z)/22:5(7Z,10Z,13Z,16Z,19Z)) + Coenzyme A
DG(15:0/20:1(11Z)/0:0) + Docosahexaenoyl-CoA => TG(15:0/20:1(11Z)/22:6(4Z,7Z,10Z,13Z,16Z,19Z)) + Coenzyme A
DG(15:0/20:1(11Z)/0:0) + Tetracosanoyl-CoA   => TG(15:0/20:1(11Z)/24:0) + Coenzyme A
DG(15:0/20:1(11Z)/0:0) + Nervonoyl-CoA => TG(15:0/20:1(11Z)/24:1(15Z)) + Coenzyme A
DG(15:0/20:2(11Z,14Z)/0:0) + Eicosadienoyl-CoA => TG(15:0/20:2(11Z,14Z)/20:2(11Z,14Z)) + Coenzyme A
DG(15:0/20:2(11Z,14Z)/0:0) + Meadoyl-CoA => TG(15:0/20:2(11Z,14Z)/20:3(5Z,8Z,11Z)) + Coenzyme A
DG(15:0/20:2(11Z,14Z)/0:0) + Dihomo-γ-Linolenoyl-CoA => TG(15:0/20:2(11Z,14Z)/20:3(8Z,11Z,14Z)) + Coenzyme A
DG(15:0/20:2(11Z,14Z)/0:0) + Arachidonyl-CoA => TG(15:0/20:2(11Z,14Z)/20:4(5Z,8Z,11Z,14Z)) + Coenzyme A
DG(15:0/20:2(11Z,14Z)/0:0) + Eicosatetraenoyl-CoA => TG(15:0/20:2(11Z,14Z)/20:4(8Z,11Z,14Z,17Z)) + Coenzyme A
DG(15:0/20:2(11Z,14Z)/0:0) + Eicosapentaenoyl-CoA => TG(15:0/20:2(11Z,14Z)/20:5(5Z,8Z,11Z,14Z,17Z)) + Coenzyme A
DG(15:0/20:2(11Z,14Z)/0:0) + Docosanoyl-CoA => TG(15:0/20:2(11Z,14Z)/22:0) + Coenzyme A
DG(15:0/20:2(11Z,14Z)/0:0) + Erucoyl-CoA => TG(15:0/20:2(11Z,14Z)/22:1(13Z)) + Coenzyme A
DG(15:0/20:2(11Z,14Z)/0:0) + Docosadienoyl-CoA => TG(15:0/20:2(11Z,14Z)/22:2(13Z,16Z)) + Coenzyme A
DG(15:0/20:2(11Z,14Z)/0:0) + Adrenoyl-CoA => TG(15:0/20:2(11Z,14Z)/22:4(7Z,10Z,13Z,16Z)) + Coenzyme A
DG(15:0/20:2(11Z,14Z)/0:0) + Osbondoyl-CoA => TG(15:0/20:2(11Z,14Z)/22:5(4Z,7Z,10Z,13Z,16Z)) + Coenzyme A
DG(15:0/20:2(11Z,14Z)/0:0) + Clupanodonoyl-CoA => TG(15:0/20:2(11Z,14Z)/22:5(7Z,10Z,13Z,16Z,19Z)) + Coenzyme A
DG(15:0/20:2(11Z,14Z)/0:0) + Docosahexaenoyl-CoA => TG(15:0/20:2(11Z,14Z)/22:6(4Z,7Z,10Z,13Z,16Z,19Z)) + Coenzyme A
DG(15:0/20:2(11Z,14Z)/0:0) + Tetracosanoyl-CoA   => TG(15:0/20:2(11Z,14Z)/24:0) + Coenzyme A
DG(15:0/20:2(11Z,14Z)/0:0) + Nervonoyl-CoA => TG(15:0/20:2(11Z,14Z)/24:1(15Z)) + Coenzyme A
DG(15:0/20:3(5Z,8Z,11Z)/0:0) + Meadoyl-CoA => TG(15:0/20:3(5Z,8Z,11Z)/20:3(5Z,8Z,11Z)) + Coenzyme A
DG(15:0/20:3(5Z,8Z,11Z)/0:0) + Dihomo-γ-Linolenoyl-CoA => TG(15:0/20:3(5Z,8Z,11Z)/20:3(8Z,11Z,14Z)) + Coenzyme A
DG(15:0/20:3(5Z,8Z,11Z)/0:0) + Arachidonyl-CoA => TG(15:0/20:3(5Z,8Z,11Z)/20:4(5Z,8Z,11Z,14Z)) + Coenzyme A
DG(15:0/20:3(5Z,8Z,11Z)/0:0) + Eicosatetraenoyl-CoA => TG(15:0/20:3(5Z,8Z,11Z)/20:4(8Z,11Z,14Z,17Z)) + Coenzyme A
DG(15:0/20:3(5Z,8Z,11Z)/0:0) + Eicosapentaenoyl-CoA => TG(15:0/20:3(5Z,8Z,11Z)/20:5(5Z,8Z,11Z,14Z,17Z)) + Coenzyme A
DG(15:0/20:3(5Z,8Z,11Z)/0:0) + Docosanoyl-CoA => TG(15:0/20:3(5Z,8Z,11Z)/22:0) + Coenzyme A
DG(15:0/20:3(5Z,8Z,11Z)/0:0) + Erucoyl-CoA => TG(15:0/20:3(5Z,8Z,11Z)/22:1(13Z)) + Coenzyme A
DG(15:0/20:3(5Z,8Z,11Z)/0:0) + Docosadienoyl-CoA => TG(15:0/20:3(5Z,8Z,11Z)/22:2(13Z,16Z)) + Coenzyme A
DG(15:0/20:3(5Z,8Z,11Z)/0:0) + Adrenoyl-CoA => TG(15:0/20:3(5Z,8Z,11Z)/22:4(7Z,10Z,13Z,16Z)) + Coenzyme A
DG(15:0/20:3(5Z,8Z,11Z)/0:0) + Osbondoyl-CoA => TG(15:0/20:3(5Z,8Z,11Z)/22:5(4Z,7Z,10Z,13Z,16Z)) + Coenzyme A
DG(15:0/20:3(5Z,8Z,11Z)/0:0) + Clupanodonoyl-CoA => TG(15:0/20:3(5Z,8Z,11Z)/22:5(7Z,10Z,13Z,16Z,19Z)) + Coenzyme A
DG(15:0/20:3(5Z,8Z,11Z)/0:0) + Docosahexaenoyl-CoA => TG(15:0/20:3(5Z,8Z,11Z)/22:6(4Z,7Z,10Z,13Z,16Z,19Z)) + Coenzyme A
DG(15:0/20:3(5Z,8Z,11Z)/0:0) + Tetracosanoyl-CoA   => TG(15:0/20:3(5Z,8Z,11Z)/24:0) + Coenzyme A
DG(15:0/20:3(5Z,8Z,11Z)/0:0) + Nervonoyl-CoA => TG(15:0/20:3(5Z,8Z,11Z)/24:1(15Z)) + Coenzyme A
DG(15:0/20:3(8Z,11Z,14Z)/0:0) + Dihomo-γ-Linolenoyl-CoA => TG(15:0/20:3(8Z,11Z,14Z)/20:3(8Z,11Z,14Z)) + Coenzyme A
DG(15:0/20:3(8Z,11Z,14Z)/0:0) + Arachidonyl-CoA => TG(15:0/20:3(8Z,11Z,14Z)/20:4(5Z,8Z,11Z,14Z)) + Coenzyme A
DG(15:0/20:3(8Z,11Z,14Z)/0:0) + Eicosatetraenoyl-CoA => TG(15:0/20:3(8Z,11Z,14Z)/20:4(8Z,11Z,14Z,17Z)) + Coenzyme A
DG(15:0/20:3(8Z,11Z,14Z)/0:0) + Eicosapentaenoyl-CoA => TG(15:0/20:3(8Z,11Z,14Z)/20:5(5Z,8Z,11Z,14Z,17Z)) + Coenzyme A
DG(15:0/20:3(8Z,11Z,14Z)/0:0) + Docosanoyl-CoA => TG(15:0/20:3(8Z,11Z,14Z)/22:0) + Coenzyme A
DG(15:0/20:3(8Z,11Z,14Z)/0:0) + Erucoyl-CoA => TG(15:0/20:3(8Z,11Z,14Z)/22:1(13Z)) + Coenzyme A
DG(15:0/20:3(8Z,11Z,14Z)/0:0) + Docosadienoyl-CoA => TG(15:0/20:3(8Z,11Z,14Z)/22:2(13Z,16Z)) + Coenzyme A
DG(15:0/20:3(8Z,11Z,14Z)/0:0) + Adrenoyl-CoA => TG(15:0/20:3(8Z,11Z,14Z)/22:4(7Z,10Z,13Z,16Z)) + Coenzyme A
DG(15:0/20:3(8Z,11Z,14Z)/0:0) + Osbondoyl-CoA => TG(15:0/20:3(8Z,11Z,14Z)/22:5(4Z,7Z,10Z,13Z,16Z)) + Coenzyme A
DG(15:0/20:3(8Z,11Z,14Z)/0:0) + Clupanodonoyl-CoA => TG(15:0/20:3(8Z,11Z,14Z)/22:5(7Z,10Z,13Z,16Z,19Z)) + Coenzyme A
DG(15:0/20:3(8Z,11Z,14Z)/0:0) + Docosahexaenoyl-CoA => TG(15:0/20:3(8Z,11Z,14Z)/22:6(4Z,7Z,10Z,13Z,16Z,19Z)) + Coenzyme A
DG(15:0/20:3(8Z,11Z,14Z)/0:0) + Tetracosanoyl-CoA   => TG(15:0/20:3(8Z,11Z,14Z)/24:0) + Coenzyme A
DG(15:0/20:3(8Z,11Z,14Z)/0:0) + Nervonoyl-CoA => TG(15:0/20:3(8Z,11Z,14Z)/24:1(15Z)) + Coenzyme A
DG(15:0/20:4(5Z,8Z,11Z,14Z)/0:0) + Arachidonyl-CoA => TG(15:0/20:4(5Z,8Z,11Z,14Z)/20:4(5Z,8Z,11Z,14Z)) + Coenzyme A
DG(15:0/20:4(5Z,8Z,11Z,14Z)/0:0) + Eicosatetraenoyl-CoA => TG(15:0/20:4(5Z,8Z,11Z,14Z)/20:4(8Z,11Z,14Z,17Z)) + Coenzyme A
DG(15:0/20:4(5Z,8Z,11Z,14Z)/0:0) + Eicosapentaenoyl-CoA => TG(15:0/20:4(5Z,8Z,11Z,14Z)/20:5(5Z,8Z,11Z,14Z,17Z)) + Coenzyme A
DG(15:0/20:4(5Z,8Z,11Z,14Z)/0:0) + Docosanoyl-CoA => TG(15:0/20:4(5Z,8Z,11Z,14Z)/22:0) + Coenzyme A
DG(15:0/20:4(5Z,8Z,11Z,14Z)/0:0) + Erucoyl-CoA => TG(15:0/20:4(5Z,8Z,11Z,14Z)/22:1(13Z)) + Coenzyme A
DG(15:0/20:4(5Z,8Z,11Z,14Z)/0:0) + Docosadienoyl-CoA => TG(15:0/20:4(5Z,8Z,11Z,14Z)/22:2(13Z,16Z)) + Coenzyme A
DG(15:0/20:4(5Z,8Z,11Z,14Z)/0:0) + Adrenoyl-CoA => TG(15:0/20:4(5Z,8Z,11Z,14Z)/22:4(7Z,10Z,13Z,16Z)) + Coenzyme A
DG(15:0/20:4(5Z,8Z,11Z,14Z)/0:0) + Osbondoyl-CoA => TG(15:0/20:4(5Z,8Z,11Z,14Z)/22:5(4Z,7Z,10Z,13Z,16Z)) + Coenzyme A
DG(15:0/20:4(5Z,8Z,11Z,14Z)/0:0) + Clupanodonoyl-CoA => TG(15:0/20:4(5Z,8Z,11Z,14Z)/22:5(7Z,10Z,13Z,16Z,19Z)) + Coenzyme A
DG(15:0/20:4(5Z,8Z,11Z,14Z)/0:0) + Docosahexaenoyl-CoA => TG(15:0/20:4(5Z,8Z,11Z,14Z)/22:6(4Z,7Z,10Z,13Z,16Z,19Z)) + Coenzyme A
DG(15:0/20:4(5Z,8Z,11Z,14Z)/0:0) + Tetracosanoyl-CoA   => TG(15:0/20:4(5Z,8Z,11Z,14Z)/24:0) + Coenzyme A
DG(15:0/20:4(5Z,8Z,11Z,14Z)/0:0) + Nervonoyl-CoA => TG(15:0/20:4(5Z,8Z,11Z,14Z)/24:1(15Z)) + Coenzyme A
DG(15:0/20:4(8Z,11Z,14Z,17Z)/0:0) + Eicosatetraenoyl-CoA => TG(15:0/20:4(8Z,11Z,14Z,17Z)/20:4(8Z,11Z,14Z,17Z)) + Coenzyme A
DG(15:0/20:4(8Z,11Z,14Z,17Z)/0:0) + Eicosapentaenoyl-CoA => TG(15:0/20:4(8Z,11Z,14Z,17Z)/20:5(5Z,8Z,11Z,14Z,17Z)) + Coenzyme A
DG(15:0/20:4(8Z,11Z,14Z,17Z)/0:0) + Docosanoyl-CoA => TG(15:0/20:4(8Z,11Z,14Z,17Z)/22:0) + Coenzyme A
DG(15:0/20:4(8Z,11Z,14Z,17Z)/0:0) + Erucoyl-CoA => TG(15:0/20:4(8Z,11Z,14Z,17Z)/22:1(13Z)) + Coenzyme A
DG(15:0/20:4(8Z,11Z,14Z,17Z)/0:0) + Docosadienoyl-CoA => TG(15:0/20:4(8Z,11Z,14Z,17Z)/22:2(13Z,16Z)) + Coenzyme A
DG(15:0/20:4(8Z,11Z,14Z,17Z)/0:0) + Adrenoyl-CoA => TG(15:0/20:4(8Z,11Z,14Z,17Z)/22:4(7Z,10Z,13Z,16Z)) + Coenzyme A
DG(15:0/20:4(8Z,11Z,14Z,17Z)/0:0) + Osbondoyl-CoA => TG(15:0/20:4(8Z,11Z,14Z,17Z)/22:5(4Z,7Z,10Z,13Z,16Z)) + Coenzyme A
DG(15:0/20:4(8Z,11Z,14Z,17Z)/0:0) + Clupanodonoyl-CoA => TG(15:0/20:4(8Z,11Z,14Z,17Z)/22:5(7Z,10Z,13Z,16Z,19Z)) + Coenzyme A
DG(15:0/20:4(8Z,11Z,14Z,17Z)/0:0) + Docosahexaenoyl-CoA => TG(15:0/20:4(8Z,11Z,14Z,17Z)/22:6(4Z,7Z,10Z,13Z,16Z,19Z)) + Coenzyme A
DG(15:0/20:4(8Z,11Z,14Z,17Z)/0:0) + Tetracosanoyl-CoA   => TG(15:0/20:4(8Z,11Z,14Z,17Z)/24:0) + Coenzyme A
DG(15:0/20:4(8Z,11Z,14Z,17Z)/0:0) + Nervonoyl-CoA => TG(15:0/20:4(8Z,11Z,14Z,17Z)/24:1(15Z)) + Coenzyme A
DG(15:0/20:5(5Z,8Z,11Z,14Z,17Z)/0:0) + Eicosapentaenoyl-CoA => TG(15:0/20:5(5Z,8Z,11Z,14Z,17Z)/20:5(5Z,8Z,11Z,14Z,17Z)) + Coenzyme A
DG(15:0/20:5(5Z,8Z,11Z,14Z,17Z)/0:0) + Docosanoyl-CoA => TG(15:0/20:5(5Z,8Z,11Z,14Z,17Z)/22:0) + Coenzyme A
DG(15:0/20:5(5Z,8Z,11Z,14Z,17Z)/0:0) + Erucoyl-CoA => TG(15:0/20:5(5Z,8Z,11Z,14Z,17Z)/22:1(13Z)) + Coenzyme A
DG(15:0/20:5(5Z,8Z,11Z,14Z,17Z)/0:0) + Docosadienoyl-CoA => TG(15:0/20:5(5Z,8Z,11Z,14Z,17Z)/22:2(13Z,16Z)) + Coenzyme A
DG(15:0/20:5(5Z,8Z,11Z,14Z,17Z)/0:0) + Adrenoyl-CoA => TG(15:0/20:5(5Z,8Z,11Z,14Z,17Z)/22:4(7Z,10Z,13Z,16Z)) + Coenzyme A
DG(15:0/20:5(5Z,8Z,11Z,14Z,17Z)/0:0) + Osbondoyl-CoA => TG(15:0/20:5(5Z,8Z,11Z,14Z,17Z)/22:5(4Z,7Z,10Z,13Z,16Z)) + Coenzyme A
DG(15:0/20:5(5Z,8Z,11Z,14Z,17Z)/0:0) + Clupanodonoyl-CoA => TG(15:0/20:5(5Z,8Z,11Z,14Z,17Z)/22:5(7Z,10Z,13Z,16Z,19Z)) + Coenzyme A
DG(15:0/20:5(5Z,8Z,11Z,14Z,17Z)/0:0) + Docosahexaenoyl-CoA => TG(15:0/20:5(5Z,8Z,11Z,14Z,17Z)/22:6(4Z,7Z,10Z,13Z,16Z,19Z)) + Coenzyme A
DG(15:0/20:5(5Z,8Z,11Z,14Z,17Z)/0:0) + Tetracosanoyl-CoA   => TG(15:0/20:5(5Z,8Z,11Z,14Z,17Z)/24:0) + Coenzyme A
DG(15:0/20:5(5Z,8Z,11Z,14Z,17Z)/0:0) + Nervonoyl-CoA => TG(15:0/20:5(5Z,8Z,11Z,14Z,17Z)/24:1(15Z)) + Coenzyme A
DG(15:0/22:0/0:0) + Docosanoyl-CoA => TG(15:0/22:0/22:0) + Coenzyme A
DG(15:0/22:0/0:0) + Erucoyl-CoA => TG(15:0/22:0/22:1(13Z)) + Coenzyme A
DG(15:0/22:0/0:0) + Docosadienoyl-CoA => TG(15:0/22:0/22:2(13Z,16Z)) + Coenzyme A
DG(15:0/22:0/0:0) + Adrenoyl-CoA => TG(15:0/22:0/22:4(7Z,10Z,13Z,16Z)) + Coenzyme A
DG(15:0/22:0/0:0) + Osbondoyl-CoA => TG(15:0/22:0/22:5(4Z,7Z,10Z,13Z,16Z)) + Coenzyme A
DG(15:0/22:0/0:0) + Clupanodonoyl-CoA => TG(15:0/22:0/22:5(7Z,10Z,13Z,16Z,19Z)) + Coenzyme A
DG(15:0/22:0/0:0) + Docosahexaenoyl-CoA => TG(15:0/22:0/22:6(4Z,7Z,10Z,13Z,16Z,19Z)) + Coenzyme A
DG(15:0/22:0/0:0) + Tetracosanoyl-CoA   => TG(15:0/22:0/24:0) + Coenzyme A
DG(15:0/22:0/0:0) + Nervonoyl-CoA => TG(15:0/22:0/24:1(15Z)) + Coenzyme A
DG(15:0/22:1(13Z)/0:0) + Erucoyl-CoA => TG(15:0/22:1(13Z)/22:1(13Z)) + Coenzyme A
DG(15:0/22:1(13Z)/0:0) + Docosadienoyl-CoA => TG(15:0/22:1(13Z)/22:2(13Z,16Z)) + Coenzyme A
DG(15:0/22:1(13Z)/0:0) + Adrenoyl-CoA => TG(15:0/22:1(13Z)/22:4(7Z,10Z,13Z,16Z)) + Coenzyme A
DG(15:0/22:1(13Z)/0:0) + Osbondoyl-CoA => TG(15:0/22:1(13Z)/22:5(4Z,7Z,10Z,13Z,16Z)) + Coenzyme A
DG(15:0/22:1(13Z)/0:0) + Clupanodonoyl-CoA => TG(15:0/22:1(13Z)/22:5(7Z,10Z,13Z,16Z,19Z)) + Coenzyme A
DG(15:0/22:1(13Z)/0:0) + Docosahexaenoyl-CoA => TG(15:0/22:1(13Z)/22:6(4Z,7Z,10Z,13Z,16Z,19Z)) + Coenzyme A
DG(15:0/22:1(13Z)/0:0) + Tetracosanoyl-CoA   => TG(15:0/22:1(13Z)/24:0) + Coenzyme A
DG(15:0/22:1(13Z)/0:0) + Nervonoyl-CoA => TG(15:0/22:1(13Z)/24:1(15Z)) + Coenzyme A
DG(15:0/22:2(13Z,16Z)/0:0) + Docosadienoyl-CoA => TG(15:0/22:2(13Z,16Z)/22:2(13Z,16Z)) + Coenzyme A
DG(15:0/22:2(13Z,16Z)/0:0) + Adrenoyl-CoA => TG(15:0/22:2(13Z,16Z)/22:4(7Z,10Z,13Z,16Z)) + Coenzyme A
DG(15:0/22:2(13Z,16Z)/0:0) + Osbondoyl-CoA => TG(15:0/22:2(13Z,16Z)/22:5(4Z,7Z,10Z,13Z,16Z)) + Coenzyme A
DG(15:0/22:2(13Z,16Z)/0:0) + Clupanodonoyl-CoA => TG(15:0/22:2(13Z,16Z)/22:5(7Z,10Z,13Z,16Z,19Z)) + Coenzyme A
DG(15:0/22:2(13Z,16Z)/0:0) + Docosahexaenoyl-CoA => TG(15:0/22:2(13Z,16Z)/22:6(4Z,7Z,10Z,13Z,16Z,19Z)) + Coenzyme A
DG(15:0/22:2(13Z,16Z)/0:0) + Tetracosanoyl-CoA   => TG(15:0/22:2(13Z,16Z)/24:0) + Coenzyme A
DG(15:0/22:2(13Z,16Z)/0:0) + Nervonoyl-CoA => TG(15:0/22:2(13Z,16Z)/24:1(15Z)) + Coenzyme A
DG(15:0/22:4(7Z,10Z,13Z,16Z)/0:0) + Adrenoyl-CoA => TG(15:0/22:4(7Z,10Z,13Z,16Z)/22:4(7Z,10Z,13Z,16Z)) + Coenzyme A
DG(15:0/22:4(7Z,10Z,13Z,16Z)/0:0) + Osbondoyl-CoA => TG(15:0/22:4(7Z,10Z,13Z,16Z)/22:5(4Z,7Z,10Z,13Z,16Z)) + Coenzyme A
DG(15:0/22:4(7Z,10Z,13Z,16Z)/0:0) + Clupanodonoyl-CoA => TG(15:0/22:4(7Z,10Z,13Z,16Z)/22:5(7Z,10Z,13Z,16Z,19Z)) + Coenzyme A
DG(15:0/22:4(7Z,10Z,13Z,16Z)/0:0) + Docosahexaenoyl-CoA => TG(15:0/22:4(7Z,10Z,13Z,16Z)/22:6(4Z,7Z,10Z,13Z,16Z,19Z)) + Coenzyme A
DG(15:0/22:4(7Z,10Z,13Z,16Z)/0:0) + Tetracosanoyl-CoA   => TG(15:0/22:4(7Z,10Z,13Z,16Z)/24:0) + Coenzyme A
DG(15:0/22:4(7Z,10Z,13Z,16Z)/0:0) + Nervonoyl-CoA => TG(15:0/22:4(7Z,10Z,13Z,16Z)/24:1(15Z)) + Coenzyme A
DG(15:0/22:5(4Z,7Z,10Z,13Z,16Z)/0:0) + Osbondoyl-CoA => TG(15:0/22:5(4Z,7Z,10Z,13Z,16Z)/22:5(4Z,7Z,10Z,13Z,16Z)) + Coenzyme A
DG(15:0/22:5(4Z,7Z,10Z,13Z,16Z)/0:0) + Clupanodonoyl-CoA => TG(15:0/22:5(4Z,7Z,10Z,13Z,16Z)/22:5(7Z,10Z,13Z,16Z,19Z)) + Coenzyme A
DG(15:0/22:5(4Z,7Z,10Z,13Z,16Z)/0:0) + Docosahexaenoyl-CoA => TG(15:0/22:5(4Z,7Z,10Z,13Z,16Z)/22:6(4Z,7Z,10Z,13Z,16Z,19Z)) + Coenzyme A
DG(15:0/22:5(4Z,7Z,10Z,13Z,16Z)/0:0) + Tetracosanoyl-CoA   => TG(15:0/22:5(4Z,7Z,10Z,13Z,16Z)/24:0) + Coenzyme A
DG(15:0/22:5(4Z,7Z,10Z,13Z,16Z)/0:0) + Nervonoyl-CoA => TG(15:0/22:5(4Z,7Z,10Z,13Z,16Z)/24:1(15Z)) + Coenzyme A
DG(15:0/22:5(7Z,10Z,13Z,16Z,19Z)/0:0) + Clupanodonoyl-CoA => TG(15:0/22:5(7Z,10Z,13Z,16Z,19Z)/22:5(7Z,10Z,13Z,16Z,19Z)) + Coenzyme A